Neisseria_gonorrhoeae_FA_1090_SEED_model (yw595/SEED): Thiamin biosynthesis
Organism: Neisseria gonorrhoeae FA 1090
6 reactions and 5 genes.

- Glycine -> 3 H+ + Iminoglycine in the cytosol. glycine oxidase (EC 1.4.3.19), encoded by peg.1879.
- H2O + AIR <-> 0.5 O2 + Phosphate + 2 H+ + Glycolaldehyde + Toxopyrimidine in the cytosol. 4-amino-5-hydroxymethyl-2-methylpyrimidine synthetase, encoded by peg.1951.
- ATP + Toxopyrimidine <-> ADP + 4-Amino-5-phosphomethyl-2-methylpyrimidine in the cytosol. ATP:4-amino-5-hydroxymethyl-2-methylpyrimidine 5-phosphotransferase (EC 2.7.1.49), encoded by peg.1025.
- ATP + 4-Amino-5-phosphomethyl-2-methylpyrimidine <-> ADP + 4-Amino-2-methyl-5-diphosphomethylpyrimidine in the cytosol. ATP:4-amino-2-methyl-5-phosphomethylpyrimidine phosphotransferase (EC 2.7.4.7), encoded by peg.1025.
- H+ + 4-Methyl-5--2-phosphoethyl-thiazole + 4-Amino-2-methyl-5-diphosphomethylpyrimidine <-> PPi + Thiamine phosphate in the cytosol. 2-Methyl-4-amino-5-hydroxymethylpyrimidine-diphosphate:4-methyl-5- (EC 2.5.1.3), encoded by peg.1878.
- ATP + Thiamine phosphate <-> ADP + TPP in the cytosol. ATP:thiamin-phosphate phosphotransferase (EC 2.7.4.16), encoded by peg.1649.